SRR9206146.asm1 (Gibbons-Lab/2021_microbiome_course_data): Pyruvate metabolism
Organism: an organism or community that the file does not name
19 reactions and 25 genes.
The model file names no subsystems; reactions are grouped by the subsystem or pathway that their identifiers have in BiGG, VMH, KEGG or MetaCyc, so a group may be only a fragment of its pathway.

1. AADb
   Acetate + ATP <=> Acetyl-adenylate + Diphosphate  (cytosol)
   Genes: k141_74_76

2. AADa
   Acetyl-adenylate + Coenzyme A <=> Acetyl-CoA + AMP  (cytosol)
   Genes: k141_74_76

3. Acetaldehyde dehydrogenase (acetylating), EC 1.2.1.10
   Acetaldehyde + Coenzyme A + Nicotinamide adenine dinucleotide <=> Acetyl-CoA + H+ + Nicotinamide adenine dinucleotide - reduced  (cytosol)
   Genes: k141_74_90

4. Phosphotransacetylase, EC 2.3.1.8
   Acetyl-CoA + Phosphate <=> Acetyl phosphate + Coenzyme A  (cytosol)
   Genes: k141_237_62 or k141_299_13

5. Acetate kinase, EC 2.7.2.1, 2.7.2.15
   Acetate + ATP <=> Acetyl phosphate + ADP  (cytosol)
   Genes: k141_299_14 or k141_372_103

6. Succinyl-CoA:acetate CoA transferase, EC 2.8.3.18
   Acetate + Succinyl-CoA <=> Acetyl-CoA + Succinate  (cytosol)
   Genes: k141_452_34

7. 2-alpha-Hydroxyethylthiamine diphosphate lipoamide
   Hydroxy ethyl Thiamin diphosphate + Lipoamide <=> S-Acetyldihydrolipoamide + Thiamine diphosphate  (cytosol)
   Genes: k141_146_7

8. Acetyl-CoA synthetase, EC 6.2.1.1
   Acetate + ATP + Coenzyme A => Acetyl-CoA + AMP + Diphosphate  (cytosol)
   Genes: k141_74_76

9. Aldose reductase (acetol)
   Acetol cytosol + H+ + Nicotinamide adenine dinucleotide phosphate - reduced => (S)-Propane-1,2-diol + Nicotinamide adenine dinucleotide phosphate  (cytosol)
   Genes: k141_423_39

10. Lactate racemase, EC 5.1.2.1
   L-Lactate <=> D-Lactate  (cytosol)

11. D-lactate dehydrogenase, EC 1.1.1.28
   D-Lactate + Nicotinamide adenine dinucleotide <=> H+ + Nicotinamide adenine dinucleotide - reduced + Pyruvate  (cytosol)
   Genes: k141_227_64 or k141_51_17

12. Pyruvate formate lyase, EC 2.3.1.54
   Coenzyme A + Pyruvate => Acetyl-CoA + Formate  (cytosol)
   Genes: k141_194_62 or k141_426_17 or (k141_194_62 and k141_194_63) or (k141_426_17 and k141_426_18)

13. Pyruvate flavodoxin oxidoreductase, EC 1.2.7.-, 1.2.7.1
   Coenzyme A + Flavodoxin (oxidized) - obsolete + H+ + Pyruvate => Acetyl-CoA + CO2 + Flavodoxin (reduced) - obsolete  (cytosol)
   Genes: (k141_146_8 and k141_224_9) or (k141_224_9 and k141_318_1)

14. Pyruvate oxidase
   H+ + O2 + Phosphate + Pyruvate => Acetyl phosphate + CO2 + Hydrogen peroxide  (cytosol)
   Genes: k141_134_18

15. Sodium transport out via ABC system, EC 3.6.3.15, 3.6.3.7
   ATP [cytosol] + H2O [cytosol] + Sodium [cytosol] => ADP [cytosol] + H+ [cytosol] + Sodium [extracellular space] + Phosphate [cytosol]
   Genes: k141_196_3 or (k141_45_8 and k141_45_9)

16. Oxaloacetate decarboxylase, EC 1.1.1.38, 1.1.1.40, 4.1.1.3
   H+ + Oxaloacetate => CO2 + Pyruvate  (cytosol)
   Genes: k141_237_62 or k141_475_15

17. Oxaloacetate decarboxylase sodium pump
   H+ [cytosol] + 2 Sodium [cytosol] + Oxaloacetate [cytosol] => CO2 [cytosol] + 2 Sodium [periplasm] + Pyruvate [cytosol]
   Genes: k141_335_43 and k141_475_15

18. Alcohol dehydrogenase  reverse rxn  acetaldehyde   ethanol, EC 1.1.1.1, 1.1.1.71
   Acetaldehyde + H+ + Nicotinamide adenine dinucleotide - reduced <=> Ethanol + Nicotinamide adenine dinucleotide  (cytosol)
   Genes: k141_421_19 or k141_74_90

19. Alcohol dehydrogenase (ethanol), EC 1.1.1.1, 1.1.1.71
   Ethanol + Nicotinamide adenine dinucleotide <=> Acetaldehyde + H+ + Nicotinamide adenine dinucleotide - reduced  (cytosol)
   Genes: k141_421_19 or k141_74_90